Fatty acid desaturation (even-chain) in Homo sapiens
Subsystem of blankName (saracardoso/Metabolic_Models), a genome-scale metabolic model of Homo sapiens. It holds 12 reactions and 6 genes.

1. MAR02281, EC 1.14.19.1
   H+ + myristoyl-CoA + NADPH + O2 → (9E)-tetradecenoyl-CoA + 2 H2O + NADP+  (cytosol)
   Genes: SCD or SCD5 Closed in the default model.

2. MAR02282, EC 1.14.19.1
   H+ + myristoyl-CoA + NADPH + O2 → (7Z)-tetradecenoyl-CoA + 2 H2O + NADP+  (cytosol)
   Genes: SCD or SCD5 Closed in the default model.

3. MAR02284, EC 1.14.19.1
   H+ + myristoyl-CoA + NADPH + O2 → 5-tetradecenoyl-CoA + 2 H2O + NADP+  (cytosol)
   Genes: SCD or SCD5 Closed in the default model.

4. MAR02286, EC 1.14.19.1
   H+ + NADPH + O2 + palmitoyl-CoA → 2 H2O + NADP+ + palmitoleoyl-CoA  (cytosol)
   Genes: SCD or SCD5 Closed in the default model.

5. MAR02287, EC 1.14.19.1
   H+ + NADPH + O2 + palmitoyl-CoA → 7-hexadecenoyl-CoA + 2 H2O + NADP+  (cytosol)
   Genes: SCD or SCD5 Closed in the default model.

6. MAR02292, EC 1.14.19.1
   H+ + NADPH + O2 + stearoyl-CoA → (13Z)-octadecenoyl-CoA + 2 H2O + NADP+  (cytosol)
   Genes: SCD or SCD5 Closed in the default model.

7. MAR02293, EC 1.14.19.1
   H+ + NADPH + O2 + stearoyl-CoA → cis-vaccenoyl-CoA + 2 H2O + NADP+  (cytosol)
   Genes: SCD or SCD5

8. MAR02294, EC 1.14.19.1
   H+ + NADPH + O2 + stearoyl-CoA → 2 H2O + NADP+ + oleoyl-CoA  (cytosol)
   Genes: SCD or SCD5 or FADS6 Closed in the default model.

9. MAR02359, EC 1.14.19.-
   H+ + NADPH + O2 + oleoyl-CoA → (6Z,9Z)-octadecadienoyl-CoA + 2 H2O + NADP+  (cytosol)
   Genes: FADS2 or FADS1 or FADS3 Closed in the default model.

10. MAR02295, EC 1.14.19.1
   H+ + NADPH + O2 + stearoyl-CoA → (9E)-octadecenoyl-CoA + 2 H2O + NADP+  (cytosol)
   Genes: SCD or SCD5 Closed in the default model.

11. MAR02296, EC 1.14.19.1
   H+ + NADPH + O2 + stearoyl-CoA → (7Z)-octadecenoyl-CoA + 2 H2O + NADP+  (cytosol)
   Genes: SCD or SCD5

12. MAR02365, EC 1.14.19.-
   (8Z,11Z)-eicosadienoyl-CoA + H+ + NADPH + O2 → (5Z,8Z,11Z)-eicosatrienoyl-CoA + 2 H2O + NADP+  (cytosol)
   Genes: FADS2 or FADS1 or FADS3